# Base excision repair - Thermus thermophilus SG0.5JP17-16
KEGG pathway tts03410
Organism: Thermus thermophilus SG0.5JP17-16 (Prokaryotes > Bacteria > Deinococcota > Thermus)
Projected from a reference pathway through KEGG orthologs, so not all of it need apply to this organism.
Class: Genetic Information Processing > Replication and repair

Base excision repair (BER) is the predominant DNA damage repair pathway for the processing of small base lesions, derived from oxidation and alkylation damages. BER is normally defined as DNA repair initiated by lesion-specific DNA glycosylases and completed by either of the two sub-pathways: short-patch BER where only one nucleotide is replaced and long-patch BER where 2-13 nucleotides are replaced. Each sub-pathway of BER relies on the formation of protein complexes that assemble at the site of the DNA lesion and facilitate repair in a coordinated fashion. This process of complex formation appears to provide an increase in specificity and efficiency to the BER pathway, thereby facilitating the maintenance of genome integrity by preventing the accumulation of highly toxic repair intermediates.

## Genes
  Ththe16_0273: endonuclease III [K10773; EC 3.2.2.-, 4.2.99.18]
  Ththe16_1899: HhH-GPD family protein [K03575; EC 3.2.2.31]
  Ththe16_1823: Formamidopyrimidine-DNA glycosylase [K10563; EC 3.2.2.23, 4.2.99.18]
  Ththe16_0048: HhH-GPD family protein [K01247; EC 3.2.2.21]
  Ththe16_0729: phage SPO1 DNA polymerase-related protein [K21929; EC 3.2.2.27]
  Ththe16_1159: Uracil-DNA glycosylase superfamily [K21929; EC 3.2.2.27]
  Ththe16_0839: endonuclease 4 [K01151; EC 3.1.21.2]
  Ththe16_1066: DNA polymerase I [K02335; EC 2.7.7.7]
  Ththe16_1181: single-stranded-DNA-specific exonuclease RecJ [K07462; EC 3.1.-.-]
  Ththe16_1107: DNA ligase [K01972; EC 6.5.1.2]
